# Nucleotide metabolism - Alcanivorax sp. NBRC 101098
KEGG pathway aln01232
Organism: Alcanivorax sp. NBRC 101098 (Prokaryotes > Bacteria > other Gammaproteobacteria > Alcanivorax)
Projected from a reference pathway through KEGG orthologs, so not all of it need apply to this organism.
Class: Pathway map

[Deoxyribonucleotide biosynthesis, ADP/GDP/CDP/UDP => dATP/dGTP/dCTP/dUTP (module M00053, complete in this genome)]
1) ADP => dADP. dADP + Thioredoxin disulfide + H2O <=> Thioredoxin + ADP (R02017, EC 1.17.4.1). Catalysed by ribonucleoside-diphosphate reductase alpha chain: AS19_07320; ribonucleoside-diphosphate reductase beta chain: AS19_07310.
2) dADP <=> dATP. ATP + dADP <=> ADP + dATP (R01137, EC 2.7.4.6). Catalysed by nucleoside-diphosphate kinase: AS19_19280.
3) New starting compound: GDP => dGDP. dGDP + Thioredoxin disulfide + H2O <=> GDP + Thioredoxin (R02019, EC 1.17.4.1). Catalysed by ribonucleoside-diphosphate reductase alpha chain: AS19_07320; ribonucleoside-diphosphate reductase beta chain: AS19_07310.
4) dGDP <=> dGTP. ATP + dGDP <=> ADP + dGTP (R01857, EC 2.7.4.6). Catalysed by nucleoside-diphosphate kinase: AS19_19280.
5) New starting compound: CDP => dCDP. dCDP + Thioredoxin disulfide + H2O <=> Thioredoxin + CDP (R02024, EC 1.17.4.1). Catalysed by ribonucleoside-diphosphate reductase alpha chain: AS19_07320; ribonucleoside-diphosphate reductase beta chain: AS19_07310.
6) dCDP <=> dCTP. ATP + dCDP <=> ADP + dCTP (R02326, EC 2.7.4.6). Catalysed by nucleoside-diphosphate kinase: AS19_19280.
7) New starting compound: UDP <=> dUDP. dUDP + Thioredoxin disulfide + H2O <=> Thioredoxin + UDP (R02018, EC 1.17.4.1). Catalysed by ribonucleoside-diphosphate reductase alpha chain: AS19_07320; ribonucleoside-diphosphate reductase beta chain: AS19_07310.
8) dUDP <=> dUTP. ATP + dUDP <=> ADP + dUTP (R02331, EC 2.7.4.6). Catalysed by nucleoside-diphosphate kinase: AS19_19280.

[Pyrimidine deoxyribonucleotide biosynthesis, UDP => dTTP (module M00938, complete in this genome)]
1) UDP <=> dUDP. Reaction R02018 (AS19_07320, AS19_07310), as in step 7 of module M00053.
2) dUDP <=> dUTP. Reaction R02331 (AS19_19280), as in step 8 of module M00053.
3) dUTP => dUMP. dUTP + H2O <=> dUMP + Diphosphate (R02100, EC 3.6.1.23). Catalysed by dUTP diphosphatase: AS19_02190.
4) dUMP => dTMP. dUMP + 5,10-Methylenetetrahydrofolate <=> Dihydrofolate + dTMP (R02101, EC 2.1.1.45). Catalysed by thymidylate synthase: AS19_24070.
5) dTMP => dTDP. ATP + dTMP <=> ADP + dTDP (R02094, EC 2.7.4.9). Catalysed by dTMP kinase: AS19_11400.
6) dTDP <=> dTTP. ATP + dTDP <=> ADP + dTTP (R02093, EC 2.7.4.6). Catalysed by nucleoside-diphosphate kinase: AS19_19280.

[Guanine ribonucleotide biosynthesis, IMP => GDP,GTP (module M00050, complete in this genome)]
1) IMP => Xanthosine 5'-phosphate. IMP + NAD+ + H2O <=> Xanthosine 5'-phosphate + NADH + H+ (R01130, EC 1.1.1.205). Catalysed by IMP dehydrogenase: AS19_19150.
2) Xanthosine 5'-phosphate => GMP. ATP + Xanthosine 5'-phosphate + Ammonia <=> AMP + Diphosphate + GMP (R01230, EC 6.3.5.2). Catalysed by GMP synthase (glutamine-hydrolysing): AS19_00520, AS19_19080, AS19_19140. Alternatively: ATP + Xanthosine 5'-phosphate + L-Glutamine + H2O <=> AMP + Diphosphate + GMP + L-Glutamate (R01231, EC 6.3.5.2). Catalysed by GMP synthase (glutamine-hydrolysing): AS19_00520, AS19_19080, AS19_19140.
3) GMP <=> GDP. ATP + GMP <=> ADP + GDP (R00332, EC 2.7.4.8). Catalysed by guanylate kinase: AS19_01840.
4) GDP <=> GTP. ATP + GDP <=> ADP + GTP (R00330, EC 2.7.4.6). Catalysed by nucleoside-diphosphate kinase: AS19_19280.

[Pyrimidine ribonucleotide biosynthesis, UMP => UDP/UTP,CDP/CTP (module M00052, complete in this genome)]
1) UMP <=> UDP. ATP + UMP <=> ADP + UDP (R00158, EC 2.7.4.22). Catalysed by uridylate kinase: AS19_12140.
2) UDP <=> UTP. ATP + UDP <=> ADP + UTP (R00156, EC 2.7.4.6). Catalysed by nucleoside-diphosphate kinase: AS19_19280.
3) UTP => CTP. ATP + UTP + Ammonia <=> ADP + Orthophosphate + CTP (R00571, EC 6.3.4.2). Catalysed by CTP synthase: AS19_12310. Alternatively: ATP + UTP + L-Glutamine + H2O <=> ADP + Orthophosphate + CTP + L-Glutamate (R00573, EC 6.3.4.2). Catalysed by CTP synthase: AS19_12310.
4) CTP <=> CDP. ATP + CDP <=> ADP + CTP (R00570, EC 2.7.4.6). Catalysed by nucleoside-diphosphate kinase: AS19_19280.

[Adenine ribonucleotide biosynthesis, IMP => ADP,ATP (module M00049, complete in this genome)]
1) IMP => N6-(1,2-Dicarboxyethyl)-AMP. GTP + IMP + L-Aspartate <=> GDP + Orthophosphate + N6-(1,2-Dicarboxyethyl)-AMP (R01135, EC 6.3.4.4). Catalysed by adenylosuccinate synthase: AS19_22510.
2) N6-(1,2-Dicarboxyethyl)-AMP => AMP. N6-(1,2-Dicarboxyethyl)-AMP <=> Fumarate + AMP (R01083, EC 4.3.2.2). Catalysed by adenylosuccinate lyase: AS19_13450.
3) AMP <=> ADP. ATP + AMP <=> 2 ADP (R00127, EC 2.7.4.3). Catalysed by adenylate kinase: AS19_08900.
4) ADP <=> ATP. ATP + NDP <=> ADP + Nucleoside triphosphate (R00331, EC 2.7.4.6). Catalysed by nucleoside-diphosphate kinase: AS19_19280.

[Adenine ribonucleotide degradation, AMP => Urate (module M00958, partly present)]
1) AMP => IMP. Reaction R00181. No gene is listed for this step.
2) IMP => Inosine. IMP + H2O <=> Inosine + Orthophosphate (R01126, EC 3.1.3.5, 3.1.3.-). Catalysed by 5'-nucleotidase: AS19_14860; GMP/IMP 5'-nucleotidase: AS19_02870.
3) From the substrate of step 1: AMP => Adenosine. AMP + H2O <=> Adenosine + Orthophosphate (R00183, EC 3.1.3.5). Catalysed by 5'-nucleotidase: AS19_14860.
4) Adenosine => Inosine. Adenosine + H2O <=> Inosine + Ammonia (R01560, EC 3.5.4.4). Catalysed by purine-nucleoside/S-methyl-5'-thioadenosine phosphorylase / adenosine deaminase: AS19_04920.
5) Inosine <=> Hypoxanthine. Inosine + Orthophosphate <=> Hypoxanthine + alpha-D-Ribose 1-phosphate (R01863, EC 2.4.2.1). Catalysed by purine-nucleoside/S-methyl-5'-thioadenosine phosphorylase / adenosine deaminase: AS19_04920; purine/pyrimidine-nucleoside phosphorylase: AS19_26870.
6) Hypoxanthine => Xanthine. Reaction R01768 or R01769. No gene is listed for this step.
7) Xanthine => Urate. Reaction R02103 or R02107. No gene is listed for this step.

[Guanine ribonucleotide degradation, GMP => Urate (module M00959, partly present)]
1) GMP => Guanosine. GMP + H2O <=> Guanosine + Orthophosphate (R01227, EC 3.1.3.5, 3.1.3.-). Catalysed by 5'-nucleotidase: AS19_14860; GMP/IMP 5'-nucleotidase: AS19_02870.
2) Guanosine <=> Guanine. Guanosine + Orthophosphate <=> Guanine + alpha-D-Ribose 1-phosphate (R02147, EC 2.4.2.1). Catalysed by purine-nucleoside/S-methyl-5'-thioadenosine phosphorylase / adenosine deaminase: AS19_04920; purine/pyrimidine-nucleoside phosphorylase: AS19_26870.
3) Guanine => Xanthine. Reaction R01676. No gene is listed for this step.
4) Xanthine => Urate. Reaction R02103 or R02107. No gene is listed for this step.

[Further reactions]
* AMP => Adenine. AMP + H2O <=> Adenine + D-Ribose 5-phosphate (R00182, EC 3.2.2.4). Catalysed by pyrimidine/purine-5'-nucleotide nucleosidase: AS19_06740.
* Hypoxanthine => IMP. IMP + Diphosphate <=> Hypoxanthine + 5-Phospho-alpha-D-ribose 1-diphosphate (R01132, EC 2.4.2.8). Catalysed by hypoxanthine phosphoribosyltransferase: AS19_10850.
* dGTP => Deoxyguanosine. dGTP + H2O <=> Deoxyguanosine + Triphosphate (R01856, EC 3.1.5.1). Catalysed by dGTPase: AS19_27010.
* dGMP => Deoxyguanosine. dGMP + H2O <=> Deoxyguanosine + Orthophosphate (R01968, EC 3.1.3.5). Catalysed by 5'-nucleotidase: AS19_14860.
* Guanine => GMP. GMP + Diphosphate <=> Guanine + 5-Phospho-alpha-D-ribose 1-diphosphate (R01229, EC 2.4.2.8). Catalysed by hypoxanthine phosphoribosyltransferase: AS19_10850.
* dGMP <=> dGDP. ATP + dGMP <=> ADP + dGDP (R02090, EC 2.7.4.8). Catalysed by guanylate kinase: AS19_01840.
* CMP => Cytosine. CMP + H2O <=> Cytosine + D-Ribose 5-phosphate (R00510, EC 3.2.2.10). Catalysed by pyrimidine/purine-5'-nucleotide nucleosidase: AS19_06740.
* Uracil => UMP. UMP + Diphosphate <=> Uracil + 5-Phospho-alpha-D-ribose 1-diphosphate (R00966, EC 2.4.2.9). Catalysed by uracil phosphoribosyltransferase: AS19_20560; pyrimidine operon attenuation protein / uracil phosphoribosyltransferase: AS19_00370.
* UMP => Uridine. UMP + H2O <=> Uridine + Orthophosphate (R00963, EC 3.1.3.5). Catalysed by 5'-nucleotidase: AS19_14860.
* UMP => Uracil. UMP + H2O <=> Uracil + D-Ribose 5-phosphate (R12955, EC 3.2.2.10). Catalysed by pyrimidine/purine-5'-nucleotide nucleosidase: AS19_06740.
* Uridine <=> Uracil. Uridine + Orthophosphate <=> Uracil + alpha-D-Ribose 1-phosphate (R01876, EC 2.4.2.2). Catalysed by purine/pyrimidine-nucleoside phosphorylase: AS19_26870.
* CMP => Cytidine. CMP + H2O <=> Cytidine + Orthophosphate (R00511, EC 3.1.3.5). Catalysed by 5'-nucleotidase: AS19_14860.
* CMP <=> CDP. ATP + CMP <=> ADP + CDP (R00512, EC 2.7.4.25). Catalysed by CMP/dCMP kinase: AS19_18010.
* Cytidine <=> Cytosine. Cytidine + Orthophosphate <=> Cytosine + alpha-D-Ribose 1-phosphate (R02296, EC 2.4.2.2). Catalysed by purine/pyrimidine-nucleoside phosphorylase: AS19_26870.
* dUMP => dUDP. ATP + dUMP <=> ADP + dUDP (R02098, EC 2.7.4.9). Catalysed by dTMP kinase: AS19_11400.
* dUMP => Deoxyuridine. dUMP + H2O <=> Deoxyuridine + Orthophosphate (R02102, EC 3.1.3.5). Catalysed by 5'-nucleotidase: AS19_14860.
* dCMP => Deoxycytidine. dCMP + H2O <=> Deoxycytidine + Orthophosphate (R01664, EC 3.1.3.5). Catalysed by 5'-nucleotidase: AS19_14860.
* dCMP <=> dCDP. ATP + dCMP <=> ADP + dCDP (R01665, EC 2.7.4.25). Catalysed by CMP/dCMP kinase: AS19_18010.
* dCTP => dUTP. dCTP + H2O <=> dUTP + Ammonia (R02325, EC 3.5.4.13). Catalysed by dCTP deaminase: AS19_16310.
* dTMP => Thymidine. dTMP + H2O <=> Thymidine + Orthophosphate (R01569, EC 3.1.3.5). Catalysed by 5'-nucleotidase: AS19_14860.
* dTMP => Thymine. dTMP + H2O <=> Thymine + 2-Deoxy-D-ribose 1-phosphate (R12956, EC 3.2.2.10). Catalysed by pyrimidine/purine-5'-nucleotide nucleosidase: AS19_06740.
* Thymidine <=> Thymine. Thymidine + Orthophosphate <=> Thymine + 2-Deoxy-D-ribose 1-phosphate (R01570, EC 2.4.2.2). Catalysed by purine/pyrimidine-nucleoside phosphorylase: AS19_26870.
* dTTP => dTMP. dTTP + H2O <=> dTMP + Diphosphate (R11323, EC 3.6.1.9, 3.6.1.-). Catalysed by nucleoside triphosphate diphosphatase: AS19_16770; nucleoside triphosphate pyrophosphatase: AS19_05500.
* Adenosine <=> Adenine. Adenosine + Orthophosphate <=> Adenine + alpha-D-Ribose 1-phosphate (R01561, EC 2.4.2.1). Catalysed by purine-nucleoside/S-methyl-5'-thioadenosine phosphorylase / adenosine deaminase: AS19_04920; purine/pyrimidine-nucleoside phosphorylase: AS19_26870.
* Xanthine => Xanthosine 5'-phosphate. Xanthosine 5'-phosphate + Diphosphate <=> Xanthine + 5-Phospho-alpha-D-ribose 1-diphosphate (R02142, EC 2.4.2.8). Catalysed by hypoxanthine phosphoribosyltransferase: AS19_10850.
* Xanthosine 5'-phosphate => Xanthosine. Xanthosine 5'-phosphate + H2O <=> Xanthosine + Orthophosphate (R02719, EC 3.1.3.5). Catalysed by 5'-nucleotidase: AS19_14860.
* Xanthosine <=> Xanthine. Xanthosine + Orthophosphate <=> Xanthine + alpha-D-Ribose 1-phosphate (R02297, EC 2.4.2.1). Catalysed by purine/pyrimidine-nucleoside phosphorylase: AS19_26870.
* ATP => AMP. ATP + H2O <=> AMP + Diphosphate (R00087, EC 3.6.1.9). Catalysed by nucleoside triphosphate diphosphatase: AS19_16770.
* GTP => GMP. GTP + H2O <=> GMP + Diphosphate (R00426, EC 3.6.1.9). Catalysed by nucleoside triphosphate diphosphatase: AS19_16770.
* UTP => UMP. UTP + H2O <=> UMP + Diphosphate (R00662, EC 3.6.1.9, 3.6.1.-). Catalysed by nucleoside triphosphate diphosphatase: AS19_16770; nucleoside triphosphate pyrophosphatase: AS19_05500; UTP pyrophosphatase: AS19_07140.
* CTP => CMP. CTP + H2O <=> CMP + Diphosphate (R00515, EC 3.6.1.9, 3.6.1.-). Catalysed by nucleoside triphosphate diphosphatase: AS19_16770; nucleoside triphosphate pyrophosphatase: AS19_05500.
* XTP => Xanthosine 5'-phosphate. XTP + H2O <=> Xanthosine 5'-phosphate + Diphosphate (R02720, EC 3.6.1.66). Catalysed by XTP/dITP diphosphohydrolase: AS19_26280.
* dIDP <=> dITP. ATP + dIDP <=> ADP + dITP (R03530, EC 2.7.4.6). Catalysed by nucleoside-diphosphate kinase: AS19_19280.
* dITP => 2'-Deoxyinosine 5'-phosphate. dITP + H2O <=> 2'-Deoxyinosine 5'-phosphate + Diphosphate (R03531, EC 3.6.1.66). Catalysed by XTP/dITP diphosphohydrolase: AS19_26280.
* 2'-Deoxyinosine 5'-phosphate => Deoxyinosine. 2'-Deoxyinosine 5'-phosphate + H2O <=> Deoxyinosine + Orthophosphate (R12958, EC 3.1.3.5). Catalysed by 5'-nucleotidase: AS19_14860.
* IDP <=> ITP. ATP + IDP <=> ADP + ITP (R00722, EC 2.7.4.6). Catalysed by nucleoside-diphosphate kinase: AS19_19280.
* dAMP <=> dADP. ATP + dAMP <=> ADP + dADP (R01547, EC 2.7.4.3). Catalysed by adenylate kinase: AS19_08900.
* dAMP => Deoxyadenosine. dAMP + H2O <=> Deoxyadenosine + Orthophosphate (R02088, EC 3.1.3.5). Catalysed by 5'-nucleotidase: AS19_14860.

[Modules complete in this genome]
* Adenine ribonucleotide biosynthesis, IMP => ADP,ATP (M00049)
* Guanine ribonucleotide biosynthesis, IMP => GDP,GTP (M00050)
* Pyrimidine ribonucleotide biosynthesis, UMP => UDP/UTP,CDP/CTP (M00052)
* Deoxyribonucleotide biosynthesis, ADP/GDP/CDP/UDP => dATP/dGTP/dCTP/dUTP (M00053)
* Pyrimidine deoxyribonucleotide biosynthesis, UDP => dTTP (M00938)
